# Methane metabolism - Rhizobium sp. WYJ-E13
KEGG pathway rhiw00680
Organism: Rhizobium sp. WYJ-E13 (Prokaryotes > Bacteria > Alphaproteobacteria > Rhizobium)
Derived from the reference map by orthology, which does not show that the pathway is active here.
Class: Metabolism > Energy metabolism

[Serine biosynthesis, glycerate-3P => serine (module M00020, complete in this genome)]
1. 3-Phospho-D-glycerate => 3-Phosphonooxypyruvate. 3-Phospho-D-glycerate + NAD+ <=> 3-Phosphonooxypyruvate + NADH + H+ (R01513, EC 1.1.1.95). Catalysed by D-3-phosphoglycerate dehydrogenase / 2-oxoglutarate reductase: KQ933_15410, serA (KQ933_15930).
2. 3-Phosphonooxypyruvate => O-Phospho-L-serine. O-Phospho-L-serine + 2-Oxoglutarate <=> 3-Phosphonooxypyruvate + L-Glutamate (R04173, EC 2.6.1.52). Catalysed by phosphoserine aminotransferase: KQ933_15935.
3. O-Phospho-L-serine => L-Serine. O-Phospho-L-serine + H2O <=> L-Serine + Orthophosphate (R00582, EC 3.1.3.3). Catalysed by phosphoserine phosphatase: serB (KQ933_12335).

[Further reactions]
  Glycine => L-Serine. 5,10-Methylenetetrahydrofolate + Glycine + H2O <=> Tetrahydrofolate + L-Serine (R00945, EC 2.1.2.1). Catalysed by glycine hydroxymethyltransferase: KQ933_04810.
  D-Glycerate => 2-Phospho-D-glycerate. D-Glycerate + ATP <=> 2-Phospho-D-glycerate + ADP (R08572, EC 2.7.1.165). Catalysed by glycerate 2-kinase: KQ933_28015.
  2-Phospho-D-glycerate <=> Phosphoenolpyruvate. 2-Phospho-D-glycerate <=> Phosphoenolpyruvate + H2O (R00658, EC 4.2.1.11). Catalysed by enolase 1/2/3: eno (KQ933_06765).
  Oxaloacetate => (S)-Malate. (S)-Malate + NAD+ <=> Oxaloacetate + NADH + H+ (R00342, EC 1.1.1.37). Catalysed by malate dehydrogenase: mdh (KQ933_18300).
  Acetate <=> Acetyl phosphate. ATP + Acetate <=> ADP + Acetyl phosphate (R00315, EC 2.7.2.1). Catalysed by acetate kinase: KQ933_09390, KQ933_15850.
  Acetyl phosphate <=> Acetyl-CoA. Acetyl-CoA + Orthophosphate <=> CoA + Acetyl phosphate (R00230, EC 2.3.1.8). Catalysed by phosphate acetyltransferase: KQ933_09385.
  Acetate <=> Acetyl-CoA. ATP + Acetate + CoA <=> AMP + Diphosphate + Acetyl-CoA (R00235, EC 6.2.1.1). Catalysed by acetyl-CoA synthetase: KQ933_17720, acs (KQ933_19495).
  (2R)-3-Sulfolactate => 3-Sulfopyruvate. (2R)-3-Sulfolactate + NAD+ <=> 3-Sulfopyruvate + NADH + H+ (R07136, EC 1.1.1.37). Catalysed by malate dehydrogenase: mdh.
  Glycerone phosphate <=> D-Fructose 1,6-bisphosphate. D-Fructose 1,6-bisphosphate <=> Glycerone phosphate + D-Glyceraldehyde 3-phosphate (R01068, EC 4.1.2.13). Catalysed by fructose-bisphosphate aldolase, class I: KQ933_16215; fructose-bisphosphate aldolase, class II: fba (KQ933_28285); fructose-bisphosphate aldolase, class I: KQ933_28505.
  L-Serine => 5,10-Methylenetetrahydromethanopterin. L-Serine + 5,6,7,8-Tetrahydromethanopterin <=> 5,10-Methylenetetrahydromethanopterin + Glycine + H2O (R09099, EC 2.1.2.1). Catalysed by glycine hydroxymethyltransferase: KQ933_04810.
  2-Phospho-D-glycerate <=> 3-Phospho-D-glycerate (R01518, EC 5.4.2.11). Catalysed by 2,3-bisphosphoglycerate-dependent phosphoglycerate mutase: KQ933_20475, KQ933_24030.
  Formate => CO2. Formate + NAD+ <=> H+ + CO2 + NADH (R00519, EC 1.17.1.9). Catalysed by formate dehydrogenase major subunit: fdhF (KQ933_18120); formate dehydrogenase iron-sulfur subunit: KQ933_18125; formate dehydrogenase subunit delta: KQ933_18110; formate dehydrogenase subunit gamma: KQ933_18130.
  Pyruvate => Phosphoenolpyruvate. ATP + Pyruvate + H2O <=> AMP + Phosphoenolpyruvate + Orthophosphate (R00199, EC 2.7.9.2). Catalysed by pyruvate, water dikinase: ppsA (KQ933_29770).
  Formaldehyde => Formate. Formaldehyde + NAD+ + H2O <=> Formate + NADH + H+ (R00604, EC 1.2.1.46). Catalysed by glutathione-independent formaldehyde dehydrogenase: fdhA (KQ933_07260).
  Formaldehyde <=> S-(Hydroxymethyl)glutathione. Glutathione + Formaldehyde <=> S-(Hydroxymethyl)glutathione (R06982, EC 4.4.1.22). Catalysed by S-(hydroxymethyl)glutathione synthase: gfa (KQ933_23835).
  S-(Hydroxymethyl)glutathione => S-Formylglutathione. S-(Hydroxymethyl)glutathione + NAD+ <=> S-Formylglutathione + NADH + H+ (R06983, EC 1.1.1.284). Catalysed by S-(hydroxymethyl)glutathione dehydrogenase / alcohol dehydrogenase: KQ933_07665.
  5,6,7,8-Tetrahydromethanopterin + Formaldehyde => 5,10-Methylenetetrahydromethanopterin. 5,6,7,8-Tetrahydromethanopterin + Formaldehyde <=> 5,10-Methylenetetrahydromethanopterin + H2O (R08058, EC 4.2.1.147). Catalysed by 5,6,7,8-tetrahydromethanopterin hydro-lyase: fae (KQ933_15245).
  Methylamine => N-Methyl-L-glutamate. Methylamine + L-Glutamate <=> Ammonia + N-Methyl-L-glutamate (R01586, EC 2.1.1.21). Catalysed by methylamine---glutamate N-methyltransferase subunit A: KQ933_29545; methylamine---glutamate N-methyltransferase subunit B: KQ933_29540; methylamine---glutamate N-methyltransferase subunit C: KQ933_29535.
  N-Methyl-L-glutamate => Formaldehyde. N-Methyl-L-glutamate + Acceptor + H2O <=> L-Glutamate + Formaldehyde + Reduced acceptor (R00609, EC 1.5.99.5). Catalysed by methylglutamate dehydrogenase subunit A: KQ933_29560; methylglutamate dehydrogenase subunit B: KQ933_29565; methylglutamate dehydrogenase subunit C: KQ933_29570; methylglutamate dehydrogenase subunit D: KQ933_29575.
  Trimethylamine => Trimethylamine N-oxide. Trimethylamine + NADPH + H+ + Oxygen <=> Trimethylamine N-oxide + NADP+ + H2O (R05623, EC 1.14.13.148). Catalysed by trimethylamine monooxygenase: KQ933_29495.

[Modules complete in this genome]
  Serine biosynthesis, glycerate-3P => serine (M00020)
